One subsystem of ecModel_batch (SysBioChalmers/EnzymeConstrained_humanModels), a genome-scale metabolic model of Homo sapiens: 3318 reactions and 3 genes (part 9 of 12).

reaction | equation | compartment | EC | gene rule | PMID
Exchange of TrpProVal (reversible) | Tryptophanyl-Prolyl-Valine [boundary] => Tryptophanyl-Prolyl-Valine [extracellular] | several | - | - | -
Exchange of TrpSertyr | Tryptophanyl-Seryl-Tyrosine [extracellular] => Tryptophanyl-Seryl-Tyrosine [boundary] | several | - | - | -
Exchange of TrpSertyr (reversible) | Tryptophanyl-Seryl-Tyrosine [boundary] => Tryptophanyl-Seryl-Tyrosine [extracellular] | several | - | - | -
Exchange of TrpThrGlu | Tryptophanyl-Threonyl-Glutamate [extracellular] => Tryptophanyl-Threonyl-Glutamate [boundary] | several | - | - | -
Exchange of TrpThrGlu (reversible) | Tryptophanyl-Threonyl-Glutamate [boundary] => Tryptophanyl-Threonyl-Glutamate [extracellular] | several | - | - | -
Exchange of TrpThrIle | Tryptophanyl-Threonyl-Isoleucine [extracellular] => Tryptophanyl-Threonyl-Isoleucine [boundary] | several | - | - | -
Exchange of TrpThrIle (reversible) | Tryptophanyl-Threonyl-Isoleucine [boundary] => Tryptophanyl-Threonyl-Isoleucine [extracellular] | several | - | - | -
Exchange of TrpThrtyr | Tryptophanyl-Threonyl-Tyrosine [extracellular] => Tryptophanyl-Threonyl-Tyrosine [boundary] | several | - | - | -
Exchange of TrpThrtyr (reversible) | Tryptophanyl-Threonyl-Tyrosine [boundary] => Tryptophanyl-Threonyl-Tyrosine [extracellular] | several | - | - | -
Exchange of TrptyrGln | Tryptophanyl-Tyrosyl-Glutamine [extracellular] => Tryptophanyl-Tyrosyl-Glutamine [boundary] | several | - | - | -
Exchange of TrptyrGln (reversible) | Tryptophanyl-Tyrosyl-Glutamine [boundary] => Tryptophanyl-Tyrosyl-Glutamine [extracellular] | several | - | - | -
Exchange of Trptyrtyr | Tryptophanyl-Tyrosyl-Tyrosine [extracellular] => Tryptophanyl-Tyrosyl-Tyrosine [boundary] | several | - | - | -
Exchange of Trptyrtyr (reversible) | Tryptophanyl-Tyrosyl-Tyrosine [boundary] => Tryptophanyl-Tyrosyl-Tyrosine [extracellular] | several | - | - | -
Exchange of TrpValAsp | Tryptophanyl-Valyl-Aspartate [extracellular] => Tryptophanyl-Valyl-Aspartate [boundary] | several | - | - | -
Exchange of TrpValAsp (reversible) | Tryptophanyl-Valyl-Aspartate [boundary] => Tryptophanyl-Valyl-Aspartate [extracellular] | several | - | - | -
Exchange of TyrAla | Tyrosyl-Alanine [extracellular] => Tyrosyl-Alanine [boundary] | several | - | - | -
Exchange of TyrAla (reversible) | Tyrosyl-Alanine [boundary] => Tyrosyl-Alanine [extracellular] | several | - | - | -
Exchange of TyrAlaPhe | Tyrosyl-Alaninyl-Phenylalanine [extracellular] => Tyrosyl-Alaninyl-Phenylalanine [boundary] | several | - | - | -
Exchange of TyrAlaPhe (reversible) | Tyrosyl-Alaninyl-Phenylalanine [boundary] => Tyrosyl-Alaninyl-Phenylalanine [extracellular] | several | - | - | -
Exchange of TyrArgGlu | Tyrosyl-Arginyl-Glutamate [extracellular] => Tyrosyl-Arginyl-Glutamate [boundary] | several | - | - | -
Exchange of TyrArgGlu (reversible) | Tyrosyl-Arginyl-Glutamate [boundary] => Tyrosyl-Arginyl-Glutamate [extracellular] | several | - | - | -
Exchange of TyrArgSer | Tyrosyl-Arginyl-Serine [extracellular] => Tyrosyl-Arginyl-Serine [boundary] | several | - | - | -
Exchange of TyrArgSer (reversible) | Tyrosyl-Arginyl-Serine [boundary] => Tyrosyl-Arginyl-Serine [extracellular] | several | - | - | -
Exchange of TyrAspArg | Tyrosyl-Aspartyl-Arginine [extracellular] => Tyrosyl-Aspartyl-Arginine [boundary] | several | - | - | -
Exchange of TyrAspArg (reversible) | Tyrosyl-Aspartyl-Arginine [boundary] => Tyrosyl-Aspartyl-Arginine [extracellular] | several | - | - | -
Exchange of TyrCysGly | Tyrosyl-Cysteinyl-Glycine [extracellular] => Tyrosyl-Cysteinyl-Glycine [boundary] | several | - | - | -
Exchange of TyrCysGly (reversible) | Tyrosyl-Cysteinyl-Glycine [boundary] => Tyrosyl-Cysteinyl-Glycine [extracellular] | several | - | - | -
Exchange of TyrCysThr | Tyrosyl-Cysteinyl-Threonine [extracellular] => Tyrosyl-Cysteinyl-Threonine [boundary] | several | - | - | -
Exchange of TyrCysThr (reversible) | Tyrosyl-Cysteinyl-Threonine [boundary] => Tyrosyl-Cysteinyl-Threonine [extracellular] | several | - | - | -
Exchange of TyrGlu | Tyrosyl-Glutamate [extracellular] => Tyrosyl-Glutamate [boundary] | several | - | - | -
Exchange of TyrGlu (reversible) | Tyrosyl-Glutamate [boundary] => Tyrosyl-Glutamate [extracellular] | several | - | - | -
Exchange of TyrLeuArg | Tyrosyl-Leucyl-Arginine [extracellular] => Tyrosyl-Leucyl-Arginine [boundary] | several | - | - | -
Exchange of TyrLeuArg (reversible) | Tyrosyl-Leucyl-Arginine [boundary] => Tyrosyl-Leucyl-Arginine [extracellular] | several | - | - | -
Exchange of TyrPhetyr | Tyrosyl-Phenylalanyl-Tyrosine [extracellular] => Tyrosyl-Phenylalanyl-Tyrosine [boundary] | several | - | - | -
Exchange of TyrPhetyr (reversible) | Tyrosyl-Phenylalanyl-Tyrosine [boundary] => Tyrosyl-Phenylalanyl-Tyrosine [extracellular] | several | - | - | -
Exchange of TyrThr | Tyrosyl-Threonine [extracellular] => Tyrosyl-Threonine [boundary] | several | - | - | -
Exchange of TyrThr (reversible) | Tyrosyl-Threonine [boundary] => Tyrosyl-Threonine [extracellular] | several | - | - | -
Exchange of TyrTrpPhe | Tyrosyl-Tryptophanyl-Phenylalanine [extracellular] => Tyrosyl-Tryptophanyl-Phenylalanine [boundary] | several | - | - | -
Exchange of TyrTrpPhe (reversible) | Tyrosyl-Tryptophanyl-Phenylalanine [boundary] => Tyrosyl-Tryptophanyl-Phenylalanine [extracellular] | several | - | - | -
Exchange of Tyrtyr | Tyrosyl-Tyrosine [extracellular] => Tyrosyl-Tyrosine [boundary] | several | - | - | -
Exchange of Tyrtyr (reversible) | Tyrosyl-Tyrosine [boundary] => Tyrosyl-Tyrosine [extracellular] | several | - | - | -
Exchange of TyrValMet | Tyrosyl-Valyl-Methionine [extracellular] => Tyrosyl-Valyl-Methionine [boundary] | several | - | - | -
Exchange of TyrValMet (reversible) | Tyrosyl-Valyl-Methionine [boundary] => Tyrosyl-Valyl-Methionine [extracellular] | several | - | - | -
Exchange of ValArgGly | Valyl-Arginyl-Glycine [extracellular] => Valyl-Arginyl-Glycine [boundary] | several | - | - | -
Exchange of ValArgGly (reversible) | Valyl-Arginyl-Glycine [boundary] => Valyl-Arginyl-Glycine [extracellular] | several | - | - | -
Exchange of ValHisAsn | Valyl-Histidyl-Asparagine [extracellular] => Valyl-Histidyl-Asparagine [boundary] | several | - | - | -
Exchange of ValHisAsn (reversible) | Valyl-Histidyl-Asparagine [boundary] => Valyl-Histidyl-Asparagine [extracellular] | several | - | - | -
Exchange of ValLeuPhe | Valyl-Leucyl-Phenylalanine [extracellular] => Valyl-Leucyl-Phenylalanine [boundary] | several | - | - | -
Exchange of ValLeuPhe (reversible) | Valyl-Leucyl-Phenylalanine [boundary] => Valyl-Leucyl-Phenylalanine [extracellular] | several | - | - | -
Exchange of ValLystyr | Valyl-Lysyl-Tyrosine [extracellular] => Valyl-Lysyl-Tyrosine [boundary] | several | - | - | -
Exchange of ValLystyr (reversible) | Valyl-Lysyl-Tyrosine [boundary] => Valyl-Lysyl-Tyrosine [extracellular] | several | - | - | -
Exchange of ValPheArg | Valyl-Phenylalanyl-Arginine [extracellular] => Valyl-Phenylalanyl-Arginine [boundary] | several | - | - | -
Exchange of ValPheArg (reversible) | Valyl-Phenylalanyl-Arginine [boundary] => Valyl-Phenylalanyl-Arginine [extracellular] | several | - | - | -
Exchange of ValProTrp | Valyl-Prolyl-Tryptophan [extracellular] => Valyl-Prolyl-Tryptophan [boundary] | several | - | - | -
Exchange of ValProTrp (reversible) | Valyl-Prolyl-Tryptophan [boundary] => Valyl-Prolyl-Tryptophan [extracellular] | several | - | - | -
Exchange of ValSerArg | Valyl-Seryl-Arginine [extracellular] => Valyl-Seryl-Arginine [boundary] | several | - | - | -
Exchange of ValSerArg (reversible) | Valyl-Seryl-Arginine [boundary] => Valyl-Seryl-Arginine [extracellular] | several | - | - | -
Exchange of ValTrpPhe | Valyl-Tryptophanyl-Phenylalanine [extracellular] => Valyl-Tryptophanyl-Phenylalanine [boundary] | several | - | - | -
Exchange of ValTrpPhe (reversible) | Valyl-Tryptophanyl-Phenylalanine [boundary] => Valyl-Tryptophanyl-Phenylalanine [extracellular] | several | - | - | -
Exchange of ValTrpVal | Valyl-Tryptophanyl-Valine [extracellular] => Valyl-Tryptophanyl-Valine [boundary] | several | - | - | -
Exchange of ValTrpVal (reversible) | Valyl-Tryptophanyl-Valine [boundary] => Valyl-Tryptophanyl-Valine [extracellular] | several | - | - | -
Exchange of ValVal | Valyl-Valine [extracellular] => Valyl-Valine [boundary] | several | - | - | -
Exchange of ValVal (reversible) | Valyl-Valine [boundary] => Valyl-Valine [extracellular] | several | - | - | -
Exchange of TrpGlyAsp | Tryptophanyl-Glycyl-Aspartate [extracellular] => Tryptophanyl-Glycyl-Aspartate [boundary] | several | - | - | -
Exchange of TrpGlyAsp (reversible) | Tryptophanyl-Glycyl-Aspartate [boundary] => Tryptophanyl-Glycyl-Aspartate [extracellular] | several | - | - | -
Exchange of Sphingomyelin | SM pool [extracellular] => SM pool [boundary] | several | - | - | -
Exchange of Sphingomyelin (reversible) | SM pool [boundary] => SM pool [extracellular] | several | - | - | -
Exchange of Hexanoate (N-C6:0) | Hexanoate (N-C6:0) [extracellular] => Hexanoate (N-C6:0) [boundary] | several | - | - | -
Exchange of Hexanoate (N-C6:0) (reversible) | Hexanoate (N-C6:0) [boundary] => Hexanoate (N-C6:0) [extracellular] | several | - | - | -
Exchange of Homocystine | L-Homocystine [extracellular] => L-Homocystine [boundary] | several | - | - | -
Exchange of Homocystine (reversible) | L-Homocystine [boundary] => L-Homocystine [extracellular] | several | - | - | -
Exchange of Core 4 (Mucin O-Glycan) | core 4 [extracellular] => core 4 [boundary] | several | - | - | -
Exchange of Core 4 (Mucin O-Glycan)  (reversible) | core 4 [boundary] => core 4 [extracellular] | several | - | - | -
Exchange of F1Alpha (Mucin O-Glycan) | F1alpha [extracellular] => F1alpha [boundary] | several | - | - | -
Exchange of F1Alpha (Mucin O-Glycan)  (reversible) | F1alpha [boundary] => F1alpha [extracellular] | several | - | - | -
Exchange of Galactosamine | D-Galactosamine [extracellular] => D-Galactosamine [boundary] | several | - | - | -
Exchange of Galactosamine  (reversible) | D-Galactosamine [boundary] => D-Galactosamine [extracellular] | several | - | - | -
Exchange of gncore 1 (Mucin O-Glycan) | glcnac-alpha-1,4-core 1 [extracellular] => glcnac-alpha-1,4-core 1 [boundary] | several | - | - | -
Exchange of gncore 1 (Mucin O-Glycan)  (reversible) | glcnac-alpha-1,4-core 1 [boundary] => glcnac-alpha-1,4-core 1 [extracellular] | several | - | - | -
Exchange of Menaquinone 10 | Menaquinone-10 [extracellular] => Menaquinone-10 [boundary] | several | - | - | -
Exchange of Menaquinone 10  (reversible) | Menaquinone-10 [boundary] => Menaquinone-10 [extracellular] | several | - | - | -
Exchange of Menaquinone 11 | Menaquinone-11 [extracellular] => Menaquinone-11 [boundary] | several | - | - | -
Exchange of Menaquinone 11  (reversible) | Menaquinone-11 [boundary] => Menaquinone-11 [extracellular] | several | - | - | -
Exchange of Menaquinone 7 | Menaquinone-7 [extracellular] => Menaquinone-7 [boundary] | several | - | - | -
Exchange of Menaquinone 7  (reversible) | Menaquinone-7 [boundary] => Menaquinone-7 [extracellular] | several | - | - | -
Exchange of Menaquinone 9 | Menaquinone-9 [extracellular] => Menaquinone-9 [boundary] | several | - | - | -
Exchange of Menaquinone 9  (reversible) | Menaquinone-9 [boundary] => Menaquinone-9 [extracellular] | several | - | - | -
Exchange of De-Fuc Form of Pa6 (W/O Peptide Linkage) | de-Fuc form of PA6 (wo peptide linkage) [extracellular] => de-Fuc form of PA6 (wo peptide linkage) [boundary] | several | - | - | -
Exchange of De-Fuc Form of Pa6 (W/O Peptide Linkage)  (reversible) | de-Fuc form of PA6 (wo peptide linkage) [boundary] => de-Fuc form of PA6 (wo peptide linkage) [extracellular] | several | - | - | -
Exchange of Lipoamide | lipoamide [extracellular] => lipoamide [boundary] | several | - | - | -
Exchange of Lipoamide  (reversible) | lipoamide [boundary] => lipoamide [extracellular] | several | - | - | -
Exchange of N-Acetylgalactosamine | N-acetylgalactosamine [extracellular] => N-acetylgalactosamine [boundary] | several | - | - | -
Exchange of N-Acetylgalactosamine  (reversible) | N-acetylgalactosamine [boundary] => N-acetylgalactosamine [extracellular] | several | - | - | -
Exchange of N-Acetylneuraminate | N-acetylneuraminate [extracellular] => N-acetylneuraminate [boundary] | several | - | - | -
Exchange of N-Acetylneuraminate  (reversible) | N-acetylneuraminate [boundary] => N-acetylneuraminate [extracellular] | several | - | - | -
Exchange of Phosphocreatine | creatine-phosphate [extracellular] => creatine-phosphate [boundary] | several | - | - | -
Exchange of Phosphocreatine (reversible) | creatine-phosphate [boundary] => creatine-phosphate [extracellular] | several | - | - | -
Exchange of Cis-Aconitate | cis-aconitate [extracellular] => cis-aconitate [boundary] | several | - | - | -
Exchange of Cis-Aconitate (reversible) | cis-aconitate [boundary] => cis-aconitate [extracellular] | several | - | - | -
Exchange of Azelaic Acid | azelaic acid [extracellular] => azelaic acid [boundary] | several | - | - | -
Exchange of Azelaic Acid (reversible) | azelaic acid [boundary] => azelaic acid [extracellular] | several | - | - | -
Exchange of Phosphatidate | phosphatidate-LD-TAG pool [extracellular] => phosphatidate-LD-TAG pool [boundary] | several | - | - | -
Exchange of Phosphatidate (reversible) | phosphatidate-LD-TAG pool [boundary] => phosphatidate-LD-TAG pool [extracellular] | several | - | - | -
Exchange of O-Methylhippurate | O-methylhippurate [extracellular] => O-methylhippurate [boundary] | several | - | - | -
Exchange of O-Methylhippurate (reversible) | O-methylhippurate [boundary] => O-methylhippurate [extracellular] | several | - | - | -
Exchange of Phosphorylase-Limit Dextrin | glycogenin G4G4 [extracellular] => glycogenin G4G4 [boundary] | several | - | - | -
Exchange of Phosphorylase-Limit Dextrin (reversible) | glycogenin G4G4 [boundary] => glycogenin G4G4 [extracellular] | several | - | - | -
Exchange of 3Alpha, 7Alpha-Dihydroxy-5Beta-Cholestanate | 3alpha,7alpha-dihydroxy-5beta-cholestanate [extracellular] => 3alpha,7alpha-dihydroxy-5beta-cholestanate [boundary] | several | - | - | -
Exchange of 3Alpha, 7Alpha-Dihydroxy-5Beta-Cholestanate (reversible) | 3alpha,7alpha-dihydroxy-5beta-cholestanate [boundary] => 3alpha,7alpha-dihydroxy-5beta-cholestanate [extracellular] | several | - | - | -
Exchange of 3Alpha, 7Alpha, 12Alpha-Trihydroxy-5Beta-Cholestanoate | 3alpha,7alpha,12alpha-trihydroxy-5beta-cholestanate [extracellular] => 3alpha,7alpha,12alpha-trihydroxy-5beta-cholestanate [boundary] | several | - | - | -
Exchange of 3Alpha, 7Alpha, 12Alpha-Trihydroxy-5Beta-Cholestanoate (reversible) | 3alpha,7alpha,12alpha-trihydroxy-5beta-cholestanate [boundary] => 3alpha,7alpha,12alpha-trihydroxy-5beta-cholestanate [extracellular] | several | - | - | -
Exchange of 5Beta-Cholestane-3Alpha, 7Alpha, 26-Triol | 5beta-cholestane-3alpha,7alpha,26-triol [extracellular] => 5beta-cholestane-3alpha,7alpha,26-triol [boundary] | several | - | - | -
Exchange of 5Beta-Cholestane-3Alpha, 7Alpha, 26-Triol (reversible) | 5beta-cholestane-3alpha,7alpha,26-triol [boundary] => 5beta-cholestane-3alpha,7alpha,26-triol [extracellular] | several | - | - | -
Exchange of 7Alpha-Hydroxycholest-4-En-3-One | 7alpha-hydroxycholest-4-en-3-one [extracellular] => 7alpha-hydroxycholest-4-en-3-one [boundary] | several | - | - | -
Exchange of 7Alpha-Hydroxycholest-4-En-3-One (reversible) | 7alpha-hydroxycholest-4-en-3-one [boundary] => 7alpha-hydroxycholest-4-en-3-one [extracellular] | several | - | - | -
Exchange of 7Alpha, 12Alpha-Dihydroxycholest-4-En-3-One | 7alpha,12alpha-dihydroxycholest-4-en-3-one [extracellular] => 7alpha,12alpha-dihydroxycholest-4-en-3-one [boundary] | several | - | - | -
Exchange of 7Alpha, 12Alpha-Dihydroxycholest-4-En-3-One (reversible) | 7alpha,12alpha-dihydroxycholest-4-en-3-one [boundary] => 7alpha,12alpha-dihydroxycholest-4-en-3-one [extracellular] | several | - | - | -
Exchange of 7-Ketolithocholate | 7-Ketolithocholate [extracellular] => 7-Ketolithocholate [boundary] | several | - | - | -
Exchange of 7-Ketolithocholate (reversible) | 7-Ketolithocholate [boundary] => 7-Ketolithocholate [extracellular] | several | - | - | -
Exchange of 2-Oxobutanoate | 2-oxobutyrate [extracellular] => 2-oxobutyrate [boundary] | several | - | - | -
Exchange of 2-Oxobutanoate (reversible) | 2-oxobutyrate [boundary] => 2-oxobutyrate [extracellular] | several | - | - | -
Exchange of Glutarate | Glutarate [extracellular] => Glutarate [boundary] | several | - | - | -
Exchange of Glutarate (reversible) | Glutarate [boundary] => Glutarate [extracellular] | several | - | - | -
Exchange of D-Gluconate | D-gluconic acid [extracellular] => D-gluconic acid [boundary] | several | - | - | -
Exchange of D-Gluconate (reversible) | D-gluconic acid [boundary] => D-gluconic acid [extracellular] | several | - | - | -
Exchange of Fumarate | fumarate [extracellular] => fumarate [boundary] | several | - | - | -
Exchange of Fumarate (reversible) | fumarate [boundary] => fumarate [extracellular] | several | - | - | -
Exchange of Glycylleucine | Glycylleucine [extracellular] => Glycylleucine [boundary] | several | - | - | -
Exchange of Glycylleucine  (reversible) | Glycylleucine [boundary] => Glycylleucine [extracellular] | several | - | - | -
Exchange of Glycylphenylalaine | Glycyl-Phenylalanine [extracellular] => Glycyl-Phenylalanine [boundary] | several | - | - | -
Exchange of Glycylphenylalaine (reversible) | Glycyl-Phenylalanine [boundary] => Glycyl-Phenylalanine [extracellular] | several | - | - | -
Exchange of Glypro | Glycylproline [extracellular] => Glycylproline [boundary] | several | - | - | -
Exchange of Glypro (reversible) | Glycylproline [boundary] => Glycylproline [extracellular] | several | - | - | -
Exchange of L-Malate | malate [extracellular] => malate [boundary] | several | - | - | -
Exchange of L-Malate (reversible) | malate [boundary] => malate [extracellular] | several | - | - | -
Exchange of Indole-3-Acetate | indoleacetate [extracellular] => indoleacetate [boundary] | several | - | - | -
Exchange of Indole-3-Acetate (reversible) | indoleacetate [boundary] => indoleacetate [extracellular] | several | - | - | -
Exchange of Galactitol | galactitol [extracellular] => galactitol [boundary] | several | - | - | -
Exchange of Galactitol (reversible) | galactitol [boundary] => galactitol [extracellular] | several | - | - | -
Exchange of Glcr | D-glucarate [extracellular] => D-glucarate [boundary] | several | - | - | -
Exchange of Glcr (reversible) | D-glucarate [boundary] => D-glucarate [extracellular] | several | - | - | -
Exchange of D-Glucuronate | glucuronate [extracellular] => glucuronate [boundary] | several | - | - | -
Exchange of D-Glucuronate  (reversible) | glucuronate [boundary] => glucuronate [extracellular] | several | - | - | -
Exchange of Maltohexaose | Maltohexaose [extracellular] => Maltohexaose [boundary] | several | - | - | -
Exchange of Maltohexaose  (reversible) | Maltohexaose [boundary] => Maltohexaose [extracellular] | several | - | - | -
Exchange of 1, 4-Butanediammonium | putrescine [extracellular] => putrescine [boundary] | several | - | - | -
Exchange of 1, 4-Butanediammonium (reversible) | putrescine [boundary] => putrescine [extracellular] | several | - | - | -
Exchange of Spermidine | spermidine [extracellular] => spermidine [boundary] | several | - | - | -
Exchange of Spermidine (reversible) | spermidine [boundary] => spermidine [extracellular] | several | - | - | -
Exchange of Xanthine | xanthine [extracellular] => xanthine [boundary] | several | - | - | -
Exchange of Xanthine  (reversible) | xanthine [boundary] => xanthine [extracellular] | several | - | - | -
Exchange of 4-Hydroxybenzoate | 4-hydroxybenzoate [extracellular] => 4-hydroxybenzoate [boundary] | several | - | - | -
Exchange of 4-Hydroxybenzoate (reversible) | 4-hydroxybenzoate [boundary] => 4-hydroxybenzoate [extracellular] | several | - | - | -
Exchange of 34Dhpha | 3,4-dihydroxyphenylacetate [extracellular] => 3,4-dihydroxyphenylacetate [boundary] | several | - | - | -
Exchange of 34Dhpha (reversible) | 3,4-dihydroxyphenylacetate [boundary] => 3,4-dihydroxyphenylacetate [extracellular] | several | - | - | -
Exchange of Menaquinone 8 | Menaquinone-8 [extracellular] => Menaquinone-8 [boundary] | several | - | - | -
Exchange of Menaquinone 8  (reversible) | Menaquinone-8 [boundary] => Menaquinone-8 [extracellular] | several | - | - | -
Exchange of Indole | Indole [extracellular] => Indole [boundary] | several | - | - | -
Exchange of Indole  (reversible) | Indole [boundary] => Indole [extracellular] | several | - | - | -
Exchange of Methanethiol | Methanethiol [extracellular] => Methanethiol [boundary] | several | - | - | -
Exchange of Methanethiol (reversible) | Methanethiol [boundary] => Methanethiol [extracellular] | several | - | - | -
Exchange of Phenylpyruvate | phenylpyruvate [extracellular] => phenylpyruvate [boundary] | several | - | - | -
Exchange of Phenylpyruvate (reversible) | phenylpyruvate [boundary] => phenylpyruvate [extracellular] | several | - | - | -
Exchange of Tyramine | tyramine [extracellular] => tyramine [boundary] | several | - | - | -
Exchange of Tyramine (reversible) | tyramine [boundary] => tyramine [extracellular] | several | - | - | -
2-Hydroxyphenylacetate | 2-hydroxyphenylacetate [extracellular] => 2-hydroxyphenylacetate [boundary] | several | - | - | -
2-Hydroxyphenylacetate (reversible) | 2-hydroxyphenylacetate [boundary] => 2-hydroxyphenylacetate [extracellular] | several | - | - | -
Exchange of Lanosterol | lanosterol [extracellular] => lanosterol [boundary] | several | - | - | -
Exchange of Lanosterol (reversible) | lanosterol [boundary] => lanosterol [extracellular] | several | - | - | -
Exchange of 3-Methoxy-4-Hydroxymandelate | vanillylmandelate [extracellular] => vanillylmandelate [boundary] | several | - | - | -
Exchange of 3-Methoxy-4-Hydroxymandelate (reversible) | vanillylmandelate [boundary] => vanillylmandelate [extracellular] | several | - | - | -
Exchange of Glyoxylate | glyoxalate [extracellular] => glyoxalate [boundary] | several | - | - | -
Exchange of Glyoxylate (reversible) | glyoxalate [boundary] => glyoxalate [extracellular] | several | - | - | -
Exchange of 2-Methylbutyrylglycine | 2-methylbutyrylglycine [extracellular] => 2-methylbutyrylglycine [boundary] | several | - | - | -
Exchange of 2-Methylbutyrylglycine (reversible) | 2-methylbutyrylglycine [boundary] => 2-methylbutyrylglycine [extracellular] | several | - | - | -
Exchange of 3-Methyl-Crotonyl-Glycine | 3-methylcrotonoylglycine [extracellular] => 3-methylcrotonoylglycine [boundary] | several | - | - | -
Exchange of 3-Methyl-Crotonyl-Glycine (reversible) | 3-methylcrotonoylglycine [boundary] => 3-methylcrotonoylglycine [extracellular] | several | - | - | -
Exchange of Isovalerylglycine | isovalerylglycine [extracellular] => isovalerylglycine [boundary] | several | - | - | -
Exchange of Isovalerylglycine (reversible) | isovalerylglycine [boundary] => isovalerylglycine [extracellular] | several | - | - | -
Exchange of N-Acetyl-Tyrosine | N-Acetyl-Tyrosine [extracellular] => N-Acetyl-Tyrosine [boundary] | several | - | - | -
Exchange of N-Acetyl-Tyrosine (reversible) | N-Acetyl-Tyrosine [boundary] => N-Acetyl-Tyrosine [extracellular] | several | - | - | -
Exchange of Succinylacetone | Succinylacetone [extracellular] => Succinylacetone [boundary] | several | - | - | -
Exchange of Succinylacetone (reversible) | Succinylacetone [boundary] => Succinylacetone [extracellular] | several | - | - | -
Exchange of Vanil-Lactate | Vanil-Lactate [extracellular] => Vanil-Lactate [boundary] | several | - | - | -
Exchange of Vanil-Lactate (reversible) | Vanil-Lactate [boundary] => Vanil-Lactate [extracellular] | several | - | - | -
Exchange of Acetyl-Vanilalanine | N-Acetylvanilalanine [extracellular] => N-Acetylvanilalanine [boundary] | several | - | - | -
Exchange of Acetyl-Vanilalanine (reversible) | N-Acetylvanilalanine [boundary] => N-Acetylvanilalanine [extracellular] | several | - | - | -
Exchange of 2-Hydroxy-3-Methyl-Valerate | 2-Hydroxy-3-Methyl-Valerate [extracellular] => 2-Hydroxy-3-Methyl-Valerate [boundary] | several | - | - | -
Exchange of 2-Hydroxy-3-Methyl-Valerate (reversible) | 2-Hydroxy-3-Methyl-Valerate [boundary] => 2-Hydroxy-3-Methyl-Valerate [extracellular] | several | - | - | -
Exchange of 2-Hydroxy-Isovalerate | 2-Hydroxy-Isovalerate [extracellular] => 2-Hydroxy-Isovalerate [boundary] | several | - | - | -
Exchange of 2-Hydroxy-Isovalerate (reversible) | 2-Hydroxy-Isovalerate [boundary] => 2-Hydroxy-Isovalerate [extracellular] | several | - | - | -
Exchange of 2-Methyl-3-Hydroxy-Butyrate | 2-Methyl-3-Hydroxy-Butyrate [extracellular] => 2-Methyl-3-Hydroxy-Butyrate [boundary] | several | - | - | -
Exchange of 2-Methyl-3-Hydroxy-Butyrate (reversible) | 2-Methyl-3-Hydroxy-Butyrate [boundary] => 2-Methyl-3-Hydroxy-Butyrate [extracellular] | several | - | - | -
Exchange of 2-Methyl-3-Hydroxy-Valerate | 2-Methyl-3-Hydroxy-Valerate [extracellular] => 2-Methyl-3-Hydroxy-Valerate [boundary] | several | - | - | -
Exchange of 2-Methyl-3-Hydroxy-Valerate (reversible) | 2-Methyl-3-Hydroxy-Valerate [boundary] => 2-Methyl-3-Hydroxy-Valerate [extracellular] | several | - | - | -
Exchange of 3-Hydroxy-3-Methyl-Glutarate | 3-Hydroxy-3-Methyl-Glutarate [extracellular] => 3-Hydroxy-3-Methyl-Glutarate [boundary] | several | - | - | -
Exchange of 3-Hydroxy-3-Methyl-Glutarate (reversible) | 3-Hydroxy-3-Methyl-Glutarate [boundary] => 3-Hydroxy-3-Methyl-Glutarate [extracellular] | several | - | - | -
Exchange of 3-Methyl-Glutaconate | 3-Methyl-Glutaconate [extracellular] => 3-Methyl-Glutaconate [boundary] | several | - | - | -
Exchange of 3-Methyl-Glutaconate (reversible) | 3-Methyl-Glutaconate [boundary] => 3-Methyl-Glutaconate [extracellular] | several | - | - | -
Exchange of 3-Methyl-Glutarate | 3-Methyl-Glutarate [extracellular] => 3-Methyl-Glutarate [boundary] | several | - | - | -
Exchange of 3-Methyl-Glutarate (reversible) | 3-Methyl-Glutarate [boundary] => 3-Methyl-Glutarate [extracellular] | several | - | - | -
Exchange of Propionyl-Glycine | Propionyl-Glycine [extracellular] => Propionyl-Glycine [boundary] | several | - | - | -
Exchange of Propionyl-Glycine (reversible) | Propionyl-Glycine [boundary] => Propionyl-Glycine [extracellular] | several | - | - | -
Exchange of Mevalonate-Lactone | Mevalonate-Lactone [extracellular] => Mevalonate-Lactone [boundary] | several | - | - | -
Exchange of Mevalonate-Lactone (reversible) | Mevalonate-Lactone [boundary] => Mevalonate-Lactone [extracellular] | several | - | - | -
Exchange of Tiglylglycine | Tiglyl Glycine [extracellular] => Tiglyl Glycine [boundary] | several | - | - | -
Exchange of Tiglylglycine (reversible) | Tiglyl Glycine [boundary] => Tiglyl Glycine [extracellular] | several | - | - | -
Excahnge of 3-Hydroxy-Glutarate | 3-Hydroxy-Glutarate [extracellular] => 3-Hydroxy-Glutarate [boundary] | several | - | - | -
Excahnge of 3-Hydroxy-Glutarate (reversible) | 3-Hydroxy-Glutarate [boundary] => 3-Hydroxy-Glutarate [extracellular] | several | - | - | -
Exchange of Glutaconate | Glutaconate [extracellular] => Glutaconate [boundary] | several | - | - | -
Exchange of Glutaconate (reversible) | Glutaconate [boundary] => Glutaconate [extracellular] | several | - | - | -
Exchange of 3-Hydroxy-Isovalerate | 3-Hydroxyisovaleric Acid [extracellular] => 3-Hydroxyisovaleric Acid [boundary] | several | - | - | -
Exchange of 3-Hydroxy-Isovalerate (reversible) | 3-Hydroxyisovaleric Acid [boundary] => 3-Hydroxyisovaleric Acid [extracellular] | several | - | - | -
Exchange of 3-Hydroxy-Adipate | 3-Hydroxy-Adipate [extracellular] => 3-Hydroxy-Adipate [boundary] | several | - | - | -
Exchange of 3-Hydroxy-Adipate (reversible) | 3-Hydroxy-Adipate [boundary] => 3-Hydroxy-Adipate [extracellular] | several | - | - | -
Exchange of 3-Hydroxy-Sebacic Acid | 3-Hydroxy-Sebacic Acid [extracellular] => 3-Hydroxy-Sebacic Acid [boundary] | several | - | - | -
Exchange of 3-Hydroxy-Sebacic Acid (reversible) | 3-Hydroxy-Sebacic Acid [boundary] => 3-Hydroxy-Sebacic Acid [extracellular] | several | - | - | -
Exchange of 3-Hydoxy-Suberic Acid | 3-Hydoxy-Suberic Acid [extracellular] => 3-Hydoxy-Suberic Acid [boundary] | several | - | - | -
Exchange of 3-Hydoxy-Suberic Acid (reversible) | 3-Hydoxy-Suberic Acid [boundary] => 3-Hydoxy-Suberic Acid [extracellular] | several | - | - | -
Exchange of 5-Hydroxy-Hexanoate | 5-Hydroxyhexanoic Acid [extracellular] => 5-Hydroxyhexanoic Acid [boundary] | several | - | - | -
Exchange of 5-Hydroxy-Hexanoate (reversible) | 5-Hydroxyhexanoic Acid [boundary] => 5-Hydroxyhexanoic Acid [extracellular] | several | - | - | -
Exchange of 7-Hydroxy-Octanoate | 7-Hydroxy-Octanoate [extracellular] => 7-Hydroxy-Octanoate [boundary] | several | - | - | -
Exchange of 7-Hydroxy-Octanoate (reversible) | 7-Hydroxy-Octanoate [boundary] => 7-Hydroxy-Octanoate [extracellular] | several | - | - | -
Exchange of Ethylmalonic Acid | Ethylmalonic Acid [extracellular] => Ethylmalonic Acid [boundary] | several | - | - | -
Exchange of Ethylmalonic Acid (reversible) | Ethylmalonic Acid [boundary] => Ethylmalonic Acid [extracellular] | several | - | - | -
Exchange of Hexanoyl-Glycine | Hexanoyl-Glycine [extracellular] => Hexanoyl-Glycine [boundary] | several | - | - | -
Exchange of Hexanoyl-Glycine (reversible) | Hexanoyl-Glycine [boundary] => Hexanoyl-Glycine [extracellular] | several | - | - | -
Exchange of Methyl-Succinate | Methyl-Succinate [extracellular] => Methyl-Succinate [boundary] | several | - | - | -
Exchange of Methyl-Succinate (reversible) | Methyl-Succinate [boundary] => Methyl-Succinate [extracellular] | several | - | - | -
Exchange of Suberyl-Glycine | Suberyl-Glycine [extracellular] => Suberyl-Glycine [boundary] | several | - | - | -
Exchange of Suberyl-Glycine (reversible) | Suberyl-Glycine [boundary] => Suberyl-Glycine [extracellular] | several | - | - | -
Exchange of 4-Hydroxy-Butyrate | 4-Hydroxy-Butyrate [extracellular] => 4-Hydroxy-Butyrate [boundary] | several | - | - | -
Exchange of 4-Hydroxy-Butyrate (reversible) | 4-Hydroxy-Butyrate [boundary] => 4-Hydroxy-Butyrate [extracellular] | several | - | - | -
Exchange of 2-Hydroxy-Isocaproate | 2-Hydroxy-Isocaproate [extracellular] => 2-Hydroxy-Isocaproate [boundary] | several | - | - | -
Exchange of 2-Hydroxy-Isocaproate (reversible) | 2-Hydroxy-Isocaproate [boundary] => 2-Hydroxy-Isocaproate [extracellular] | several | - | - | -
Exchnage of 2-Hydroxy-Glutarate | 2-Hydroxy-Glutarate [extracellular] => 2-Hydroxy-Glutarate [boundary] | several | - | - | -
Exchnage of 2-Hydroxy-Glutarate (reversible) | 2-Hydroxy-Glutarate [boundary] => 2-Hydroxy-Glutarate [extracellular] | several | - | - | -
Exchange of 7Z, 10Z-Hexadecadienoic Acid | 7Z,10Z-Hexadecadienoic Acid [extracellular] => 7Z,10Z-Hexadecadienoic Acid [boundary] | several | - | - | -
Exchange of 7Z, 10Z-Hexadecadienoic Acid (reversible) | 7Z,10Z-Hexadecadienoic Acid [boundary] => 7Z,10Z-Hexadecadienoic Acid [extracellular] | several | - | - | -
Exchange of 7, 10, 13-Hexadecatrienoic Acid | (Z,Z,Z)-7,10,13-Hexadecatrienoic Acid [extracellular] => (Z,Z,Z)-7,10,13-Hexadecatrienoic Acid [boundary] | several | - | - | -
Exchange of 7, 10, 13-Hexadecatrienoic Acid (reversible) | (Z,Z,Z)-7,10,13-Hexadecatrienoic Acid [boundary] => (Z,Z,Z)-7,10,13-Hexadecatrienoic Acid [extracellular] | several | - | - | -
Exchange of Trans-Delta-2-Heptadecanoic Acid | Trans-Delta-2-Heptadecanoic Acid [extracellular] => Trans-Delta-2-Heptadecanoic Acid [boundary] | several | - | - | -
Exchange of Trans-Delta-2-Heptadecanoic Acid (reversible) | Trans-Delta-2-Heptadecanoic Acid [boundary] => Trans-Delta-2-Heptadecanoic Acid [extracellular] | several | - | - | -
Exchange of Trans, Cis, Cis-2, 11, 14-Eicosatrienoic Acid | Trans,Cis,Cis-2,11,14-Eicosatrienoic Acid [extracellular] => Trans,Cis,Cis-2,11,14-Eicosatrienoic Acid [boundary] | several | - | - | -
Exchange of Trans, Cis, Cis-2, 11, 14-Eicosatrienoic Acid (reversible) | Trans,Cis,Cis-2,11,14-Eicosatrienoic Acid [boundary] => Trans,Cis,Cis-2,11,14-Eicosatrienoic Acid [extracellular] | several | - | - | -
Exchange of 5, 8, 11, 14, 17-Eicosapentenoic Acid | 5,8,11,14,17-Eicosapentenoic Acid [extracellular] => 5,8,11,14,17-Eicosapentenoic Acid [boundary] | several | - | - | -
Exchange of 5, 8, 11, 14, 17-Eicosapentenoic Acid (reversible) | 5,8,11,14,17-Eicosapentenoic Acid [boundary] => 5,8,11,14,17-Eicosapentenoic Acid [extracellular] | several | - | - | -
Exchange of Isobutyrylglycine | isobutyrylglycine [extracellular] => isobutyrylglycine [boundary] | several | - | - | -
Exchange of Isobutyrylglycine (reversible) | isobutyrylglycine [boundary] => isobutyrylglycine [extracellular] | several | - | - | -
Exchange of N-Acetyl-L-Cysteine | N-acetyl-L-cysteine [extracellular] => N-acetyl-L-cysteine [boundary] | several | - | - | -
Exchange of N-Acetyl-L-Cysteine (reversible) | N-acetyl-L-cysteine [boundary] => N-acetyl-L-cysteine [extracellular] | several | - | - | -
Exchange of Trans-4-Coumarate | 4-coumarate [extracellular] => 4-coumarate [boundary] | several | - | - | -
Exchange of Trans-4-Coumarate (reversible) | 4-coumarate [boundary] => 4-coumarate [extracellular] | several | - | - | -
Exchange of Succinic Semialdehyde | succinate semialdehyde [extracellular] => succinate semialdehyde [boundary] | several | - | - | -
Exchange of Succinic Semialdehyde (reversible) | succinate semialdehyde [boundary] => succinate semialdehyde [extracellular] | several | - | - | -
Exchange of 15(R)-HEPE | 15(R)-HEPE [extracellular] => 15(R)-HEPE [boundary] | several | - | - | -
Exchange of 15(R)-HEPE (reversible) | 15(R)-HEPE [boundary] => 15(R)-HEPE [extracellular] | several | - | - | -
Exchange of Succinic Semialdehyde | ecgonine-methyl ester [extracellular] => ecgonine-methyl ester [boundary] | several | - | - | -
Exchange of Succinic Semialdehyde (reversible) | ecgonine-methyl ester [boundary] => ecgonine-methyl ester [extracellular] | several | - | - | -
Exchange of 12 Hydroxy Arachidonic Acid | 12-hydroxy-arachidonate [extracellular] => 12-hydroxy-arachidonate [boundary] | several | - | - | -
Exchange of 12 Hydroxy Arachidonic Acid (reversible) | 12-hydroxy-arachidonate [boundary] => 12-hydroxy-arachidonate [extracellular] | several | - | - | -
Exchange of 18 Hydroxy Arachidonic Acid | 18-hydroxy-arachidonate [extracellular] => 18-hydroxy-arachidonate [boundary] | several | - | - | -
Exchange of 18 Hydroxy Arachidonic Acid (reversible) | 18-hydroxy-arachidonate [boundary] => 18-hydroxy-arachidonate [extracellular] | several | - | - | -
Exchange of Squalene | squalene [extracellular] => squalene [boundary] | several | - | - | -
Exchange of Squalene (reversible) | squalene [boundary] => squalene [extracellular] | several | - | - | -
Exchange of 5-Guanidino-2-Oxopentanoic Acid | 5-guanidino-2-oxopentanoate [extracellular] => 5-guanidino-2-oxopentanoate [boundary] | several | - | - | -
Exchange of 5-Guanidino-2-Oxopentanoic Acid (reversible) | 5-guanidino-2-oxopentanoate [boundary] => 5-guanidino-2-oxopentanoate [extracellular] | several | - | - | -
Exchange of Androst-4-Ene-3, 17-Dione | 4-androstene-3,17-dione [extracellular] => 4-androstene-3,17-dione [boundary] | several | - | - | -
Exchange of Androst-4-Ene-3, 17-Dione (reversible) | 4-androstene-3,17-dione [boundary] => 4-androstene-3,17-dione [extracellular] | several | - | - | -
Exchange of 3Beta-Hydroxyandrost-5-En-17-One | dehydroepiandrosterone [extracellular] => dehydroepiandrosterone [boundary] | several | - | - | -
Exchange of 3Beta-Hydroxyandrost-5-En-17-One (reversible) | dehydroepiandrosterone [boundary] => dehydroepiandrosterone [extracellular] | several | - | - | -
Exchange of 16Alpha-Hydroxydehydroepiandrosterone | 16alpha-hydroxydehydroepiandrosterone [extracellular] => 16alpha-hydroxydehydroepiandrosterone [boundary] | several | - | - | -
Exchange of 16Alpha-Hydroxydehydroepiandrosterone (reversible) | 16alpha-hydroxydehydroepiandrosterone [boundary] => 16alpha-hydroxydehydroepiandrosterone [extracellular] | several | - | - | -
Exchange of 5Alpha-Androstane-3, 17-Dione | 5alpha-androstane-3,17-dione [extracellular] => 5alpha-androstane-3,17-dione [boundary] | several | - | - | -

Subsystem: Exchange/demand reactions